DP (cumbof/muODE): pyrimidine ribonucleosides salvage III
Organism: an organism or community that the file does not name
3 reactions and 1 gene.

reaction | equation | compartment | EC | gene rule | PMID
Uridine ribohydrolase | H2O + Uridine <=> Uracil + D-Ribose | cytosol | 3.2.2.3 | DS996359_1_528 | -
Uridine ribohydrolase | H2O + Uridine <=> Uracil + beta-D-Ribofuranose | cytosol | 3.2.2.3 | DS996359_1_528 | -
Cytidine ribohydrolase | H2O + Cytidine <=> D-Ribose + Cytosine | cytosol | 3.2.2.3 | DS996359_1_528 | -